Evidenced-Zma-Model_SEED_model (cropsinsilico/tissue-specific-FBA-models): One carbon pool by folate
Organism: Zea mays
11 reactions and 20 genes.
The model file names no subsystems; reactions are grouped by the subsystem or pathway that their identifiers have in BiGG, VMH, KEGG or MetaCyc, so a group may be only a fragment of its pathway.

- 5-10-Methylenetetrahydrofolate + NADP ⇌ NADPH + 5-10-Methenyltetrahydrofolate in the plastid_0. Methylenetetrahydrofolate dehydrogenase NADP d0 (EC 1.5.1.5), encoded by AC233922.1_FGT005.CDS.
- 5-10-Methenyltetrahydrofolate + H2O ⇌ H+ + 10-Formyltetrahydrofolate in the plastid_0. 5,10-Methenyltetrahydrofolate 5-hydrolase(decyclizing) (EC 3.5.4.9), encoded by AC233922.1_FGT005.CDS.
- 5-Formyltetrahydrofolate + H+ ⇌ 5-10-Methenyltetrahydrofolate + H2O in the cytosol_0. S-Aminomethyldihydrolipoylprotein 6S-tetrahydrofolate aminomethyltransferase ammonia-forming (EC 2.1.2.10), encoded by GRMZM5G876898_T02.CDS or GRMZM5G876898_T01.CDS.
- 5-10-Methylenetetrahydrofolate + NADP ⇌ NADPH + 5-10-Methenyltetrahydrofolate in the cytosol_0. 5,10-methylenetetrahydrofolate:NADP+ oxidoreductase (EC 1.5.1.5), encoded by GRMZM2G150485_T03.CDS or GRMZM2G150485_T02.CDS or GRMZM2G150485_T01.CDS or AC233922.1_FGT005.CDS or GRMZM2G150485_T04.CDS or GRMZM2G150485_T05.CDS or GRMZM2G130790_T02.CDS or GRMZM2G150485_T06.CDS or GRMZM2G130790_T01.CDS.
- 5-Methyltetrahydrofolate + NAD ⇌ 5-10-Methylenetetrahydrofolate + NADH + H+ in the cytosol_0. 5-methyltetrahydrofolate:NAD+ oxidoreductase (EC 1.5.1.20), encoded by GRMZM2G034278_T01.CDS or GRMZM2G034182_T01.CDS or GRMZM2G347056_T01.CDS.
- Tetrahydrofolate + NADP ⇌ NADPH + Dihydrofolate + H+ in the mitochondria_0. 5,6,7,8-tetrahydrofolate:NADP+ oxidoreductase (EC 1.5.1.3), encoded by GRMZM2G072608_T01.CDS or GRMZM2G005990_T01.CDS or GRMZM2G139880_T01.CDS or GRMZM2G005990_T02.CDS.
- ATP + 5-Formyltetrahydrofolate → ADP + Phosphate + 5-10-Methenyltetrahydrofolate in the cytosol_0. 5-Formyltetrahydrofolate cyclo-ligase (ADP-forming) (EC 6.3.3.2), encoded by unknown gene.
- NADP + Tetrahydrofolate ⇌ NADPH + H+ + Dihydrofolate in the cytosol_0. 5,6,7,8-Tetrahydrofolate:NADP+ oxidoreductase (EC 1.5.1.3), encoded by GRMZM2G072608_T01.CDS or GRMZM2G005990_T01.CDS or GRMZM2G139880_T01.CDS or GRMZM2G005990_T02.CDS.
- NADH + H+ + Dihydrofolate → Tetrahydrofolate + NAD in the cytosol_0. 5,6,7,8-Tetrahydrofolate:NAD+ oxidoreductase (EC 1.5.1.3), encoded by unknown gene.
- ATP + Formate + Tetrahydrofolate ⇌ ADP + Phosphate + 10-Formyltetrahydrofolate in the cytosol_0. Formate:tetrahydrofolate ligase (ADP-forming) (EC 6.3.4.3), encoded by GRMZM5G824944_T02.CDS or GRMZM5G824944_T01.CDS.
- H+ + 10-Formyltetrahydrofolate → 5-10-Methenyltetrahydrofolate + H2O in the cytosol_0. 5,10-Methenyltetrahydrofolate 5-hydrolase(decyclizing) (EC 3.5.4.9), encoded by GRMZM2G150485_T03.CDS or GRMZM2G150485_T02.CDS or GRMZM2G150485_T01.CDS or AC233922.1_FGT005.CDS or GRMZM2G150485_T04.CDS or GRMZM2G150485_T05.CDS or GRMZM2G130790_T02.CDS or GRMZM2G150485_T06.CDS or GRMZM2G130790_T01.CDS.

Genes: GRMZM2G072608_T01.CDS, GRMZM2G005990_T01.CDS, GRMZM2G139880_T01.CDS, GRMZM2G005990_T02.CDS, GRMZM5G824944_T02.CDS, GRMZM5G824944_T01.CDS, GRMZM2G150485_T03.CDS, GRMZM2G150485_T02.CDS, GRMZM2G150485_T01.CDS, AC233922.1_FGT005.CDS, GRMZM2G150485_T04.CDS, GRMZM2G150485_T05.CDS, GRMZM2G130790_T02.CDS, GRMZM2G150485_T06.CDS, GRMZM2G130790_T01.CDS, GRMZM5G876898_T02.CDS, GRMZM5G876898_T01.CDS, GRMZM2G034278_T01.CDS, GRMZM2G034182_T01.CDS, GRMZM2G347056_T01.CDS